One subsystem of The Consensus Genome-Scale Metabolic Model of Yeast (vttresearch/Comp2GPR), a genome-scale metabolic model of Saccharomyces cerevisiae S288C: 41 reactions and 5 genes.

- diglyceride (1-16:0, 2-16:1) [endoplasmic reticulum membrane] ⇌ diglyceride (1-16:0, 2-16:1) [Golgi membrane]. diglyceride (1-16:0, 2-16:1) transport, ER membrane-Golgi membrane, no gene assigned.
- diglyceride (1-16:1, 2-16:1) [endoplasmic reticulum membrane] ⇌ diglyceride (1-16:1, 2-16:1) [Golgi membrane]. diglyceride (1-16:1, 2-16:1) transport, ER membrane-Golgi membrane, no gene assigned.
- diglyceride (1-18:0, 2-16:1) [endoplasmic reticulum membrane] ⇌ diglyceride (1-18:0, 2-16:1) [Golgi membrane]. diglyceride (1-18:0, 2-16:1) transport, ER membrane-Golgi membrane, no gene assigned.
- diglyceride (1-18:1, 2-16:1) [endoplasmic reticulum membrane] ⇌ diglyceride (1-18:1, 2-16:1) [Golgi membrane]. diglyceride (1-18:1, 2-16:1) transport, ER membrane-Golgi membrane, no gene assigned.
- diglyceride (1-16:0, 2-18:1) [endoplasmic reticulum membrane] ⇌ diglyceride (1-16:0, 2-18:1) [Golgi membrane]. diglyceride (1-16:0, 2-18:1) transport, ER membrane-Golgi membrane, no gene assigned.
- diglyceride (1-16:1, 2-18:1) [endoplasmic reticulum membrane] ⇌ diglyceride (1-16:1, 2-18:1) [Golgi membrane]. diglyceride (1-16:1, 2-18:1) transport, ER membrane-Golgi membrane, no gene assigned.
- diglyceride (1-18:0, 2-18:1) [endoplasmic reticulum membrane] ⇌ diglyceride (1-18:0, 2-18:1) [Golgi membrane]. diglyceride (1-18:0, 2-18:1) transport, ER membrane-Golgi membrane, no gene assigned.
- diglyceride (1-18:1, 2-18:1) [endoplasmic reticulum membrane] ⇌ diglyceride (1-18:1, 2-18:1) [Golgi membrane]. diglyceride (1-18:1, 2-18:1) transport, ER membrane-Golgi membrane, no gene assigned.
- phosphatidate (1-16:0, 2-16:1) [endoplasmic reticulum membrane] ⇌ phosphatidate (1-16:0, 2-16:1) [Golgi membrane]. phosphatidate (1-16:0, 2-16:1) transport, ER membrane-Golgi membrane, no gene assigned.
- phosphatidate (1-16:1, 2-16:1) [endoplasmic reticulum membrane] ⇌ phosphatidate (1-16:1, 2-16:1) [Golgi membrane]. phosphatidate (1-16:1, 2-16:1) transport, ER membrane-Golgi membrane, no gene assigned.
- phosphatidate (1-18:0, 2-16:1) [endoplasmic reticulum membrane] ⇌ phosphatidate (1-18:0, 2-16:1) [Golgi membrane]. phosphatidate (1-18:0, 2-16:1) transport, ER membrane-Golgi membrane, no gene assigned.
- phosphatidate (1-18:1, 2-16:1) [endoplasmic reticulum membrane] ⇌ phosphatidate (1-18:1, 2-16:1) [Golgi membrane]. phosphatidate (1-18:1, 2-16:1) transport, ER membrane-Golgi membrane, no gene assigned.
- phosphatidate (1-16:0, 2-18:1) [endoplasmic reticulum membrane] ⇌ phosphatidate (1-16:0, 2-18:1) [Golgi membrane]. phosphatidate (1-16:0, 2-18:1) transport, ER membrane-Golgi membrane, no gene assigned.
- phosphatidate (1-16:1, 2-18:1) [endoplasmic reticulum membrane] ⇌ phosphatidate (1-16:1, 2-18:1) [Golgi membrane]. phosphatidate (1-16:1, 2-18:1) transport, ER membrane-Golgi membrane, no gene assigned.
- phosphatidate (1-18:0, 2-18:1) [endoplasmic reticulum membrane] ⇌ phosphatidate (1-18:0, 2-18:1) [Golgi membrane]. phosphatidate (1-18:0, 2-18:1) transport, ER membrane-Golgi membrane, no gene assigned.
- phosphatidate (1-18:1, 2-18:1) [endoplasmic reticulum membrane] ⇌ phosphatidate (1-18:1, 2-18:1) [Golgi membrane]. phosphatidate (1-18:1, 2-18:1) transport, ER membrane-Golgi membrane, no gene assigned.
- 1-phosphatidyl-1D-myo-inositol (1-16:0, 2-16:1) [endoplasmic reticulum membrane] ⇌ 1-phosphatidyl-1D-myo-inositol (1-16:0, 2-16:1) [Golgi membrane]. 1-phosphatidyl-1D-myo-inositol (1-16:0, 2-16:1) transport, ER membrane-Golgi membrane, no gene assigned.
- 1-phosphatidyl-1D-myo-inositol (1-16:1, 2-16:1) [endoplasmic reticulum membrane] ⇌ 1-phosphatidyl-1D-myo-inositol (1-16:1, 2-16:1) [Golgi membrane]. 1-phosphatidyl-1D-myo-inositol (1-16:1, 2-16:1) transport, ER membrane-Golgi membrane, no gene assigned.
- 1-phosphatidyl-1D-myo-inositol (1-18:0, 2-16:1) [endoplasmic reticulum membrane] ⇌ 1-phosphatidyl-1D-myo-inositol (1-18:0, 2-16:1) [Golgi membrane]. 1-phosphatidyl-1D-myo-inositol (1-18:0, 2-16:1) transport, ER membrane-Golgi membrane, no gene assigned.
- 1-phosphatidyl-1D-myo-inositol (1-18:1, 2-16:1) [endoplasmic reticulum membrane] ⇌ 1-phosphatidyl-1D-myo-inositol (1-18:1, 2-16:1) [Golgi membrane]. 1-phosphatidyl-1D-myo-inositol (1-18:1, 2-16:1) transport, ER membrane-Golgi membrane, no gene assigned.
- 1-phosphatidyl-1D-myo-inositol (1-16:0, 2-18:1) [endoplasmic reticulum membrane] ⇌ 1-phosphatidyl-1D-myo-inositol (1-16:0, 2-18:1) [Golgi membrane]. 1-phosphatidyl-1D-myo-inositol (1-16:0, 2-18:1) transport, ER membrane-Golgi membrane, no gene assigned.
- 1-phosphatidyl-1D-myo-inositol (1-16:1, 2-18:1) [endoplasmic reticulum membrane] ⇌ 1-phosphatidyl-1D-myo-inositol (1-16:1, 2-18:1) [Golgi membrane]. 1-phosphatidyl-1D-myo-inositol (1-16:1, 2-18:1) transport, ER membrane-Golgi membrane, no gene assigned.
- 1-phosphatidyl-1D-myo-inositol (1-18:0, 2-18:1) [endoplasmic reticulum membrane] ⇌ 1-phosphatidyl-1D-myo-inositol (1-18:0, 2-18:1) [Golgi membrane]. 1-phosphatidyl-1D-myo-inositol (1-18:0, 2-18:1) transport, ER membrane-Golgi membrane, no gene assigned.
- 1-phosphatidyl-1D-myo-inositol (1-18:1, 2-18:1) [endoplasmic reticulum membrane] ⇌ 1-phosphatidyl-1D-myo-inositol (1-18:1, 2-18:1) [Golgi membrane]. 1-phosphatidyl-1D-myo-inositol (1-18:1, 2-18:1) transport, ER membrane-Golgi membrane, no gene assigned.
- phosphatidyl-L-serine (1-16:0, 2-16:1) [endoplasmic reticulum membrane] ⇌ phosphatidyl-L-serine (1-16:0, 2-16:1) [Golgi membrane]. phosphatidyl-L-serine (1-16:0, 2-16:1) transport, ER membrane-Golgi membrane, encoded by NEO1 [YIL048W] or DNF3 [YMR162C].
- phosphatidyl-L-serine (1-16:1, 2-16:1) [endoplasmic reticulum membrane] ⇌ phosphatidyl-L-serine (1-16:1, 2-16:1) [Golgi membrane]. phosphatidyl-L-serine (1-16:1, 2-16:1) transport, ER membrane-Golgi membrane, encoded by NEO1 [YIL048W] or DNF3 [YMR162C].
- phosphatidyl-L-serine (1-18:0, 2-16:1) [endoplasmic reticulum membrane] ⇌ phosphatidyl-L-serine (1-18:0, 2-16:1) [Golgi membrane]. phosphatidyl-L-serine (1-18:0, 2-16:1) transport, ER membrane-Golgi membrane, encoded by NEO1 [YIL048W] or DNF3 [YMR162C].
- phosphatidyl-L-serine (1-18:1, 2-16:1) [endoplasmic reticulum membrane] ⇌ phosphatidyl-L-serine (1-18:1, 2-16:1) [Golgi membrane]. phosphatidyl-L-serine (1-18:1, 2-16:1) transport, ER membrane-Golgi membrane, encoded by NEO1 [YIL048W] or DNF3 [YMR162C].
- phosphatidyl-L-serine (1-16:0, 2-18:1) [endoplasmic reticulum membrane] ⇌ phosphatidyl-L-serine (1-16:0, 2-18:1) [Golgi membrane]. phosphatidyl-L-serine (1-16:0, 2-18:1) transport, ER membrane-Golgi membrane, encoded by NEO1 [YIL048W] or DNF3 [YMR162C].
- phosphatidyl-L-serine (1-16:1, 2-18:1) [endoplasmic reticulum membrane] ⇌ phosphatidyl-L-serine (1-16:1, 2-18:1) [Golgi membrane]. phosphatidyl-L-serine (1-16:1, 2-18:1) transport, ER membrane-Golgi membrane, encoded by NEO1 [YIL048W] or DNF3 [YMR162C].
- phosphatidyl-L-serine (1-18:0, 2-18:1) [endoplasmic reticulum membrane] ⇌ phosphatidyl-L-serine (1-18:0, 2-18:1) [Golgi membrane]. phosphatidyl-L-serine (1-18:0, 2-18:1) transport, ER membrane-Golgi membrane, encoded by NEO1 [YIL048W] or DNF3 [YMR162C].
- phosphatidyl-L-serine (1-18:1, 2-18:1) [endoplasmic reticulum membrane] ⇌ phosphatidyl-L-serine (1-18:1, 2-18:1) [Golgi membrane]. phosphatidyl-L-serine (1-18:1, 2-18:1) transport, ER membrane-Golgi membrane, encoded by NEO1 [YIL048W] or DNF3 [YMR162C].
- phosphatidylethanolamine (1-16:0, 2-16:1) [Golgi membrane] ⇌ phosphatidylethanolamine (1-16:0, 2-16:1) [endoplasmic reticulum membrane]. phosphatidylethanolamine (1-16:0, 2-16:1) transport, Golgi membrane-ER membrane, encoded by CDC50 [YCR094W] and DRS2 [YAL026C].
- phosphatidylethanolamine (1-16:1, 2-16:1) [Golgi membrane] ⇌ phosphatidylethanolamine (1-16:1, 2-16:1) [endoplasmic reticulum membrane]. phosphatidylethanolamine (1-16:1, 2-16:1) transport, Golgi membrane-ER membrane, encoded by CDC50 [YCR094W] and DRS2 [YAL026C].
- phosphatidylethanolamine (1-18:0, 2-16:1) [Golgi membrane] ⇌ phosphatidylethanolamine (1-18:0, 2-16:1) [endoplasmic reticulum membrane]. phosphatidylethanolamine (1-18:0, 2-16:1) transport, Golgi membrane-ER membrane, encoded by CDC50 [YCR094W] and DRS2 [YAL026C].
- phosphatidylethanolamine (1-18:1, 2-16:1) [Golgi membrane] ⇌ phosphatidylethanolamine (1-18:1, 2-16:1) [endoplasmic reticulum membrane]. phosphatidylethanolamine (1-18:1, 2-16:1) transport, Golgi membrane-ER membrane, encoded by CDC50 [YCR094W] and DRS2 [YAL026C].
- phosphatidylethanolamine (1-16:0, 2-18:1) [Golgi membrane] ⇌ phosphatidylethanolamine (1-16:0, 2-18:1) [endoplasmic reticulum membrane]. phosphatidylethanolamine (1-16:0, 2-18:1) transport, Golgi membrane-ER membrane, encoded by CDC50 [YCR094W] and DRS2 [YAL026C].
- phosphatidylethanolamine (1-16:1, 2-18:1) [Golgi membrane] ⇌ phosphatidylethanolamine (1-16:1, 2-18:1) [endoplasmic reticulum membrane]. phosphatidylethanolamine (1-16:1, 2-18:1) transport, Golgi membrane-ER membrane, encoded by CDC50 [YCR094W] and DRS2 [YAL026C].
- phosphatidylethanolamine (1-18:0, 2-18:1) [Golgi membrane] ⇌ phosphatidylethanolamine (1-18:0, 2-18:1) [endoplasmic reticulum membrane]. phosphatidylethanolamine (1-18:0, 2-18:1) transport, Golgi membrane-ER membrane, encoded by CDC50 [YCR094W] and DRS2 [YAL026C].
- phosphatidylethanolamine (1-18:1, 2-18:1) [Golgi membrane] ⇌ phosphatidylethanolamine (1-18:1, 2-18:1) [endoplasmic reticulum membrane]. phosphatidylethanolamine (1-18:1, 2-18:1) transport, Golgi membrane-ER membrane, encoded by CDC50 [YCR094W] and DRS2 [YAL026C].
- H2O [endoplasmic reticulum membrane] + ATP [endoplasmic reticulum membrane] + phospholipid [endoplasmic reticulum membrane] → H+ [endoplasmic reticulum membrane] + phosphate [endoplasmic reticulum membrane] + phospholipid [Golgi membrane] + ADP [endoplasmic reticulum membrane]. Probable phospholipid-transporting ATPase DNF3 (EC 3.6.3.1) (Aminophospholipid translocase) (APT) (Phospholipid translocase) (PLT), encoded by YNR048W and DNF3 [YMR162C]. added after new annotation (PR #142)

Genes: NEO1, DNF3, CDC50, DRS2, YNR048W

Subsystem: Transport [erm, gm]